One subsystem of Path2Models BMID000000141175, a genome-scale metabolic model of Listeria seeligeri serovar 1/2b (strain ATCC 35967 / DSM 20751 / CIP 100100 / SLCC 3954): 8 reactions and 8 genes.
The model assigns no subsystems; reactions are grouped by the KEGG pathway of their KEGG reaction, so a group may be only a fragment of its pathway. Arrows are two-way because the pipeline did not curate directions.

- CoA + acetoacetyl-CoA(4-) ⇌ 2 acetyl-CoA(4-) in the intracellular. Acetyl-CoA:acetyl-CoA C-acetyltransferase (EC 2.3.1.16, 2.3.1.9), encoded by LSE_RS06625.
- 2 H(+) + 2 hydrogen peroxide + 2 superoxide + Cinnavalininate ⇌ 2 3-hydroxyanthranilate + 4 dioxygen in the intracellular. R02670 (EC 1.11.1.21, 1.11.1.6), encoded by LSE_RS13665.
- H2O + indole-3-acetamide ⇌ NH4(+) + indole-3-acetate in the intracellular. Indole-3-acetamide amidohydrolase (EC 3.5.1.4), encoded by LSE_RS12770 or MetaCyc_GI10_467_MONOMER or MetaCyc_GI10_2592_MONOMER.
- H(+) + indole-3-acetonitrile + 2 H2O ⇌ H(+) + NH4(+) + indole-3-acetate in the intracellular. 3-Indoleacetonitrile aminohydrolase (EC 3.5.5.1), encoded by MetaCyc_GI10_281_MONOMER.
- H2O + quinolinate(2-) ⇌ cis,cis-2-amino-3-(3-oxoprop-1-enyl)but-2-enedioate in the intracellular. R04293, no gene assigned.
- H2O + crotonoyl-CoA(4-) ⇌ (S)-3-hydroxybutanoyl-CoA(4-) in the intracellular. (S)-3-Hydroxybutanoyl-CoA hydro-lyase (EC 4.2.1.-, 4.2.1.116, 4.2.1.17, 4.2.1.55), no gene assigned.
- 2-oxoglutarate + L-tryptophan zwitterion ⇌ 3-(indol-3-yl)pyruvate + L-glutamate in the intracellular. L-Tryptophan:2-oxoglutarate aminotransferase (EC 2.6.1.27), encoded by MetaCyc_GI10_929_MONOMER.
- H(+) + NADH(2-) + 3-(indol-3-yl)pyruvate ⇌ 3-(indol-3-yl)lactate + NAD(+) in the intracellular. Indolelactate:NAD+ oxidoreductase (EC 1.1.1.110), encoded by MetaCyc_GI10_1703_MONOMER.

Subsystem: Tryptophan metabolism